Path2Models BMID000000142251: Polyketide sugar unit biosynthesis
Organism: Bifidobacterium bifidum BGN4
1 reaction and 2 genes.
The model assigns no subsystems; reactions are grouped by the KEGG pathway of their KEGG reaction, so a group may be only a fragment of its pathway. Arrows are two-way because the pipeline did not curate directions.

1. dTDPglucose 4,6-hydro-lyase, EC 4.2.1.46
   H2O + dTDP-4-dehydro-6-deoxy-alpha-D-glucose ⇌ dTDP-alpha-D-glucose  (intracellular)
   Genes: BBB_0048 or BBB_0067

Genes: BBB_0048, BBB_0067